Path2Models BMID000000141498: Biosynthesis of ansamycins
Organism: Stenotrophomonas maltophilia JV3
1 reaction and 1 gene.
The model assigns no subsystems; reactions are grouped by the KEGG pathway of their KEGG reaction, so a group may be only a fragment of its pathway. Arrows are two-way because the pipeline did not curate directions.

1. sedoheptulose-7-phosphate:D-glyceraldehyde-3-phosphate glycolaldehydetransferase (MNXR60191_i), EC 2.2.1.-, 2.2.1.1
   sedoheptulose 7-phosphate(2-) + 1-deoxy-1-imino-D-erythrose 4-phosphate <=> 3-amino-3-deoxy-D-fructose 6-phosphate + D-ribose 5-phosphate  (intracellular)
   Genes: BurJV3_3259
   KEGG R06590